KBase model GCF_001314325.1: Biotin metabolism
Organism: Sphingopyxis macrogoltabida
3 reactions and 3 genes.
The model file names no subsystems; reactions are grouped by the subsystem or pathway that their identifiers have in BiGG, VMH, KEGG or MetaCyc, so a group may be only a fragment of its pathway.

reaction | equation | compartment | EC | gene rule | PMID
rxn02297_c0: 6-Carboxyhexanoyl-CoA:L-alanine C-carboxyhexanoyltransferase (decarboxylating) | L-Alanine + H+ + Pimeloyl-CoA => CoA + CO2 + 8-Amino-7-oxononanoate | cytosol | 2.3.1.47 | LH19_RS12330 | -
rxn02312_c0: S-Adenosyl-L-methionine:8-amino-7-oxononanoate aminotransferase | S-Adenosyl-L-methionine + 8-Amino-7-oxononanoate <=> 7-8-Diaminononanoate + S-Adenosyl-4-methylthio-2-oxobutanoate | cytosol | 2.6.1.62 | LH19_RS12340 | -
rxn02277_c0: 7,8-Diaminononanoate:carbon-dioxide cyclo-ligase | ATP + CO2 + 7-8-Diaminononanoate => ADP + Phosphate + 3 H+ + Dethiobiotin | cytosol | 6.3.3.3 | LH19_RS12335 | -